Biosynthesis of ansamycins in Streptococcus dysgalactiae subsp. equisimilis AC-2713
Subsystem of Path2Models BMID000000142589, a genome-scale metabolic model of Streptococcus dysgalactiae subsp. equisimilis AC-2713. It holds 1 reaction and 1 gene.
The model assigns no subsystems; reactions are grouped by the KEGG pathway of their KEGG reaction, so a group may be only a fragment of its pathway. Arrows are two-way because the pipeline did not curate directions.

reaction | equation | compartment | EC | gene rule | PMID
sedoheptulose-7-phosphate:D-glyceraldehyde-3-phosphate glycolaldehydetransferase | sedoheptulose 7-phosphate(2-) + 1-deoxy-1-imino-D-erythrose 4-phosphate ⇌ 3-amino-3-deoxy-D-fructose 6-phosphate + D-ribose 5-phosphate | intracellular | 2.2.1.-, 2.2.1.1 | SDSE_1831 | -